One subsystem of EMBL GEMs Arsenophonus symbiont of Lipoptena fortisetosa CB, a genome-scale metabolic model of Arsenophonus symbiont of Lipoptena fortisetosa CB: 11 reactions and 12 genes.
The model file names no subsystems; reactions are grouped by the subsystem or pathway that their identifiers have in BiGG, VMH, KEGG or MetaCyc, so a group may be only a fragment of its pathway.

1. Alcohol dehydrogenase (ethanol, NADP), EC 1.1.1.1, 1.1.1.184, 1.1.1.2
   Ethanol + Nicotinamide adenine dinucleotide phosphate <-> Acetaldehyde + H+ + Nicotinamide adenine dinucleotide phosphate - reduced  (cytosol)

2. Enolase, EC 4.2.1.11
   D-Glycerate 2-phosphate <-> H2O + Phosphoenolpyruvate  (cytosol)
   Genes: WP_066283044.1

3. Pyruvate kinase, EC 2.7.1.40
   ADP + H+ + Phosphoenolpyruvate -> ATP + Pyruvate  (cytosol)
   Genes: WP_066282702.1

4. Pyruvate dehydrogenase, EC 2.3.1.12
   Coenzyme A + Nicotinamide adenine dinucleotide + Pyruvate -> Acetyl-CoA + CO2 + Nicotinamide adenine dinucleotide - reduced  (cytosol)
   Genes: WP_066282881.1 and WP_066282884.1 and WP_066282886.1

5. Glucose-6-phosphate isomerase, EC 5.3.1.9
   D-Glucose 6-phosphate <-> D-Fructose 6-phosphate  (cytosol)
   Genes: WP_066284040.1

6. Phosphofructokinase, EC 2.7.1.11
   ATP + D-Fructose 6-phosphate -> ADP + D-Fructose 1,6-bisphosphate + H+  (cytosol)
   Genes: WP_066283372.1

7. Fructose-bisphosphate aldolase, EC 4.1.2.13
   D-Fructose 1,6-bisphosphate <-> Dihydroxyacetone phosphate + Glyceraldehyde 3-phosphate  (cytosol)
   Genes: WP_066283026.1

8. Triose-phosphate isomerase, EC 5.3.1.1
   Dihydroxyacetone phosphate <-> Glyceraldehyde 3-phosphate  (cytosol)
   Genes: WP_066283510.1

9. Glyceraldehyde-3-phosphate dehydrogenase, EC 1.2.1.59
   Glyceraldehyde 3-phosphate + Nicotinamide adenine dinucleotide + Phosphate <-> 3-Phospho-D-glyceroyl phosphate + H+ + Nicotinamide adenine dinucleotide - reduced  (cytosol)
   Genes: WP_066282629.1

10. Phosphoglycerate kinase, EC 2.7.2.3
   3-Phospho-D-glycerate + ATP <-> 3-Phospho-D-glyceroyl phosphate + ADP  (cytosol)
   Genes: WP_066283030.1

11. Phosphoglycerate mutase, EC 5.4.2.12
   D-Glycerate 2-phosphate <-> 3-Phospho-D-glycerate  (cytosol)
   Genes: WP_066282548.1

Genes: WP_066283044.1, WP_066283026.1, WP_066282629.1, WP_066282881.1, WP_066282884.1, WP_066282886.1, WP_066283372.1, WP_066284040.1, WP_066283030.1, WP_066282548.1, WP_066282702.1, WP_066283510.1

Subsystem: Glycolysis / Gluconeogenesis